Vitamin B12 metabolism in Escherichia coli p0305293 3
Subsystem of AGORA2 Escherichia coli p0305293 3, a genome-scale metabolic model of Escherichia coli p0305293 3, version 2.01. It holds 20 reactions and 11 genes.

- adenosyl-cobyric acid + 1-Aminopropan-2-ol + ATP -> Adenosyl cobinamide + ADP + proton + hydrogenphosphate in the cytosol. adenosylcobinamide-phosphate synthase (EC 6.3.1.10), encoded by 1116091.3.1566.peg.
- Adenosyl cobinamide + ATP -> Adenosyl cobinamide phosphate + ADP + proton in the cytosol. Adenosyl cobinamide kinase (EC 2.7.1.156), encoded by ECP03052933_RS12975.
- Adenosyl cobinamide phosphate + GTP + proton -> Adenosine-GDP-cobinamide + Diphosphate in the cytosol. Adenosyl cobinamide phosphate guanyltransferase (EC 2.7.1.156), encoded by 1116091.3.2558_35.peg.
- Adenosine-GDP-cobinamide + N1-(alpha-D-ribosyl)-5,6-dimethylbenzimidazole -> Adenosylcobalamin + GMP + proton in the cytosol. Adenosylcobalamin 5-phosphate synthase (EC 3.1.3.73), encoded by 1116091.3.2557_37.peg.
- ATP + Cob(I)alamin + proton <-> Adenosylcobalamin + triphosphate(5-) in the cytosol. cob(I)alamin adenosyltransferase (EC 2.5.1.17), no gene assigned.
- ATP + Cobinamide + proton <-> Adenosyl cobinamide + triphosphate(5-) in the cytosol. Cobinamide adenyltransferase (EC 2.5.1.17), encoded by ECP03052933_RS08870.
- Adenosyl cobinamide + GTP -> Adenosyl cobinamide phosphate + GDP + proton in the cytosol. Adenosyl cobinamide kinase (GTP) (EC 2.7.1.156), encoded by ECP03052933_RS12975.
- adenosyl-cobyric acid + D-1-Aminopropan-2-ol O-phosphate + ATP -> Adenosyl cobinamide phosphate + ADP + proton + hydrogenphosphate in the cytosol. adenosylcobinamide-phosphate synthase (EC 6.3.1.10), encoded by 1116091.3.1566.peg.
- S-Adenosyl-L-methionine + cobalt-precorrin 4 -> S-Adenosyl-L-homocysteine + cobalt-precorrin 5 + proton in the cytosol. precorrin-4 C11-methyltransferase (EC 2.1.1.133), no gene assigned.
- S-Adenosyl-L-methionine + Precorrin 1 <-> S-Adenosyl-L-homocysteine + dihydrosirohydrochlorin in the cytosol. S adenosyl L methionine precorrin 1 C methyltransferase, encoded by ECP03052933_RS20315.
- S-Adenosyl-L-methionine + Uroporphyrinogen III <-> S-Adenosyl-L-homocysteine + proton + Precorrin 1 in the cytosol. S adenosyl L methionine uroporphyrinogen III C methyltransferase, encoded by ECP03052933_RS20315.
- dihydrosirohydrochlorin + Nicotinamide adenine dinucleotide -> proton + Nicotinamide adenine dinucleotide - reduced + sirohydrochlorin in the cytosol. sirohydrochlorin dehydrogenase (NAD) (EC 1.3.1.76, 2.1.1.107), encoded by 1116091.3.4017_1_2.peg or 1116091.3.4017_1_2.peg.
- Fe2+ + sirohydrochlorin -> 3 proton + Siroheme in the cytosol. sirohydrochlorin ferrochelatase (EC 2.1.1.107, 1.3.1.76, 4.99.1.4), encoded by ECP03052933_RS20315.
- S-Adenosyl-L-methionine + cobalt-precorrin 5 + Water -> Acetaldehyde + S-Adenosyl-L-homocysteine + cobalt-precorrin 6 + proton in the cytosol. precorrin-5 C1-methyltransferase (EC 2.1.1.-), no gene assigned.
- 2 S-Adenosyl-L-methionine + Coproporphyrinogen III -> 2 Carbon dioxide + 2 5-Deoxyadenosine + 2 L-methionine + Protoporphyrinogen IX in the cytosol. Oxygen Independent coproporphyrinogen-III oxidase (EC 1.3.99.22), encoded by ECP03052933_RS22830.
- 3 Fumarate + Protoporphyrinogen IX -> Protoporphyrin + 3 Succinate in the cytosol. protoporphyrinogen oxidase (anaerobic) (EC 1.3.3.4), encoded by ECP03052933_RS22755.
- 2 Cob(II)yrinate a,c diamide + Nicotinamide adenine dinucleotide - reduced -> 2 Cob(I)yrinate a,c diamide + proton + Nicotinamide adenine dinucleotide in the cytosol. cob(II)yrinic acid a,c-diamide reductase (EC 1.16.8.1), no gene assigned.
- ATP + Cob(I)yrinate a,c diamide + proton -> Adenosyl cobyrinate diamide + triphosphate(5-) in the cytosol. cob(I)yrinic acid a,c-diamide adenosyltransferase (EC 2.5.1.17), encoded by 1116091.3.1748_29.peg.
- ATP + L-threonine -> ADP + proton + L-Threonine O-3-phosphate in the cytosol. L threonine kinase (EC 2.7.1.177), no gene assigned.
- N1-(5-Phospho-alpha-D-ribosyl)-5,6-dimethylbenzimidazole + Water -> hydrogenphosphate + N1-(alpha-D-ribosyl)-5,6-dimethylbenzimidazole in the cytosol. alpha-ribazole 5-phosphate phosphatase (EC 3.1.3.-), encoded by ECP03052933_RS05085.